Pathway: Microbial metabolism in diverse environments - Paucilactobacillus oligofermentans
KEGG pathway lol01120
Organism: Paucilactobacillus oligofermentans (Prokaryotes > Bacteria > Bacilli > Paucilactobacillus)
The steps and any description are KEGG's general ones. This genome's genes are matched to them by orthology.
Class: Pathway map

[Pentose phosphate pathway (Pentose phosphate cycle) (module M00004, complete in this genome)]
Step 1: beta-D-Glucose 6-phosphate <=> D-Glucono-1,5-lactone 6-phosphate. beta-D-Glucose 6-phosphate + NADP+ <=> D-Glucono-1,5-lactone 6-phosphate + NADPH + H+ (R02736, EC 1.1.1.363, 1.1.1.49). Catalysed by glucose-6-phosphate 1-dehydrogenase: zwf (LACOL_0233). Alternatively: beta-D-Glucose 6-phosphate + NAD+ <=> D-Glucono-1,5-lactone 6-phosphate + NADH + H+ (R10907, EC 1.1.1.363). Catalysed by glucose-6-phosphate 1-dehydrogenase: zwf.
Step 2: D-Glucono-1,5-lactone 6-phosphate <=> 6-Phospho-D-gluconate. D-Glucono-1,5-lactone 6-phosphate + H2O <=> 6-Phospho-D-gluconate (R02035, EC 3.1.1.31). Catalysed by 6-phosphogluconolactonase: pgl (LACOL_1199).
Step 3: 6-Phospho-D-gluconate <=> D-Ribulose 5-phosphate. 6-Phospho-D-gluconate + NADP+ <=> D-Ribulose 5-phosphate + CO2 + NADPH + H+ (R01528, EC 1.1.1.44). Catalysed by 6-phosphogluconate dehydrogenase: gnd (LACOL_0230), yqeC (LACOL_0240). Alternatively: 6-Phospho-D-gluconate + NAD+ <=> D-Ribulose 5-phosphate + CO2 + NADH + H+ (R10221, EC 1.1.1.343). Catalysed by 6-phosphogluconate dehydrogenase: gnd, yqeC.
Step 4: D-Ribulose 5-phosphate <=> D-Xylulose 5-phosphate (R01529, EC 5.1.3.1). Catalysed by ribulose-phosphate 3-epimerase: rpe (LACOL_0871).
Step 5: From the product of step 3: D-Ribulose 5-phosphate <=> D-Ribose 5-phosphate. D-Ribose 5-phosphate <=> D-Ribulose 5-phosphate (R01056, EC 5.3.1.6). Catalysed by ribose 5-phosphate isomerase A: rpiA1 (LACOL_0443), rpiA2 (LACOL_0619).
Step 6: D-Ribose 5-phosphate + D-Xylulose 5-phosphate <=> Sedoheptulose 7-phosphate + D-Glyceraldehyde 3-phosphate. Sedoheptulose 7-phosphate + D-Glyceraldehyde 3-phosphate <=> D-Ribose 5-phosphate + D-Xylulose 5-phosphate (R01641, EC 2.2.1.1). Catalysed by transketolase: tkt (LACOL_0637).
Step 7: Sedoheptulose 7-phosphate + D-Glyceraldehyde 3-phosphate <=> D-Erythrose 4-phosphate + D-Fructose 6-phosphate (R08575, EC 2.2.1.2). Catalysed by transaldolase: tal2 (LACOL_0967).
Step 8: D-Erythrose 4-phosphate + D-Xylulose 5-phosphate <=> D-Fructose 6-phosphate + D-Glyceraldehyde 3-phosphate. D-Fructose 6-phosphate + D-Glyceraldehyde 3-phosphate <=> D-Erythrose 4-phosphate + D-Xylulose 5-phosphate (R01067, EC 2.2.1.1). Catalysed by transketolase: tkt.
Step 9: D-Fructose 6-phosphate <=> alpha-D-Glucose 6-phosphate. alpha-D-Glucose 6-phosphate <=> D-Fructose 6-phosphate (R13199, EC 5.3.1.9). Catalysed by glucose-6-phosphate isomerase: pgi (LACOL_1335).
Step 10: alpha-D-Glucose 6-phosphate <=> beta-D-Glucose 6-phosphate (R02739, EC 5.3.1.9). Catalysed by glucose-6-phosphate isomerase: pgi.

[Phosphate acetyltransferase-acetate kinase pathway, acetyl-CoA => acetate (module M00579, complete in this genome)]
Step 1: Acetyl-CoA <=> Acetyl phosphate. Acetyl-CoA + Orthophosphate <=> CoA + Acetyl phosphate (R00230, EC 2.3.1.8). Catalysed by phosphate acetyltransferase: pta (LACOL_1361).
Step 2: Acetyl phosphate <=> Acetate. ATP + Acetate <=> ADP + Acetyl phosphate (R00315, EC 2.7.2.1). Catalysed by acetate kinase: ackA (LACOL_1217).

[Reductive pentose phosphate cycle (Calvin cycle) (module M00165, partly present)]
Step 1: CO2 + D-Ribulose 1,5-bisphosphate <=> 3-Phospho-D-glycerate. Reaction R00024. No gene is listed for this step.
Step 2: 3-Phospho-D-glycerate <=> 3-Phospho-D-glyceroyl phosphate. ATP + 3-Phospho-D-glycerate <=> ADP + 3-Phospho-D-glyceroyl phosphate (R01512, EC 2.7.2.3). Catalysed by phosphoglycerate kinase: LACOL_1371.
Step 3: 3-Phospho-D-glyceroyl phosphate <=> D-Glyceraldehyde 3-phosphate. D-Glyceraldehyde 3-phosphate + Orthophosphate + NAD+ <=> 3-Phospho-D-glyceroyl phosphate + NADH + H+ (R01061, EC 1.2.1.12). Catalysed by glyceraldehyde 3-phosphate dehydrogenase (phosphorylating): LACOL_1372.
Step 4: D-Glyceraldehyde 3-phosphate <=> Glycerone phosphate (R01015, EC 5.3.1.1). Catalysed by triosephosphate isomerase (TIM): LACOL_1370.
Step 5: D-Glyceraldehyde 3-phosphate + Glycerone phosphate <=> D-Fructose 1,6-bisphosphate. Reaction R01068. No gene is listed for this step.
Step 6: D-Fructose 1,6-bisphosphate <=> D-Fructose 6-phosphate. Reaction R00762. No gene is listed for this step.
Step 7: D-Fructose 6-phosphate + D-Glyceraldehyde 3-phosphate <=> D-Erythrose 4-phosphate + D-Xylulose 5-phosphate. Reaction R01067 (tkt), as in step 8 of module M00004.
Step 8: D-Erythrose 4-phosphate + Glycerone phosphate <=> Sedoheptulose 1,7-bisphosphate. Reaction R01829. No gene is listed for this step.
Step 9: From the product of step 7: D-Erythrose 4-phosphate + D-Fructose 6-phosphate <=> Sedoheptulose 7-phosphate + D-Glyceraldehyde 3-phosphate. Reaction R08575 (tal2), as in step 7 of module M00004.
Step 10: From the product of step 8: Sedoheptulose 1,7-bisphosphate <=> Sedoheptulose 7-phosphate. Reaction R01845. No gene is listed for this step.
Step 11: Sedoheptulose 7-phosphate + D-Glyceraldehyde 3-phosphate <=> D-Ribose 5-phosphate + D-Xylulose 5-phosphate. Reaction R01641 (tkt), as in step 6 of module M00004.
Step 12: D-Ribose 5-phosphate <=> D-Ribulose 5-phosphate. Reaction R01056 (rpiA1, rpiA2), as in step 5 of module M00004.
Step 13: From the product of step 11: D-Xylulose 5-phosphate <=> D-Ribulose 5-phosphate. Reaction R01529 (rpe), as in step 4 of module M00004.
Step 14: D-Ribulose 5-phosphate <=> D-Ribulose 1,5-bisphosphate. Reaction R01523. No gene is listed for this step.

[Ascorbate degradation, ascorbate => D-xylulose-5P (module M00550, partly present)]
Step 1: Ascorbate <=> L-Ascorbate 6-phosphate. Protein N(pi)-phospho-L-histidine + Ascorbate <=> Protein histidine + L-Ascorbate 6-phosphate (R07671, EC 2.7.1.194). Catalysed by ascorbate PTS system EIIB component: ulaB (LACOL_0120); ascorbate PTS system EIIC component: ulaA (LACOL_0119).
Step 2: L-Ascorbate 6-phosphate <=> 3-Dehydro-L-gulonate 6-phosphate. L-Ascorbate 6-phosphate + H2O <=> 3-Dehydro-L-gulonate 6-phosphate (R07677, EC 3.1.1.-). Catalysed by L-ascorbate 6-phosphate lactonase: LACOL_0117.
Step 3: 3-Dehydro-L-gulonate 6-phosphate <=> L-Xylulose 5-phosphate. 3-Dehydro-L-gulonate 6-phosphate + H+ <=> L-Xylulose 5-phosphate + CO2 (R07125, EC 4.1.1.85). Catalysed by 3-dehydro-L-gulonate-6-phosphate decarboxylase: ulaD (LACOL_0121).
Step 4: L-Xylulose 5-phosphate <=> L-Ribulose 5-phosphate. L-Ribulose 5-phosphate <=> L-Xylulose 5-phosphate (R03244, EC 5.1.3.22). Catalysed by L-ribulose-5-phosphate 3-epimerase: ulaE2 (LACOL_0114), ulaE1 (LACOL_0122).
Step 5: L-Ribulose 5-phosphate <=> D-Xylulose 5-phosphate (R05850, EC 5.1.3.4). Catalysed by L-ribulose-5-phosphate 4-epimerase: ulaF (LACOL_0115), LACOL_0257.

[Further reactions]
* Acetyl-CoA <=> Malonyl-CoA. ATP + Acetyl-CoA + HCO3- <=> ADP + Orthophosphate + Malonyl-CoA (R00742, EC 6.4.1.2). Catalysed by acetyl-CoA carboxylase, biotin carboxylase subunit: accC (LACOL_1453); acetyl-CoA carboxylase carboxyl transferase subunit alpha: accA (LACOL_1451); acetyl-CoA carboxylase carboxyl transferase subunit beta: accD (LACOL_1452); acetyl-CoA carboxylase biotin carboxyl carrier protein: accB (LACOL_1454).
* Fumarate <=> (S)-Malate. (S)-Malate <=> Fumarate + H2O (R01082, EC 4.2.1.2). Catalysed by fumarate hydratase, class II: fumC1 (LACOL_1036), fumC2 (LACOL_1089).
* 2-Hydroxymuconate <=> gamma-Oxalocrotonate (R03966, EC 5.3.2.6). Catalysed by 4-oxalocrotonate tautomerase: LACOL_0890.
* Acetaldehyde <=> Acetyl-CoA. Acetaldehyde + CoA + NAD+ <=> Acetyl-CoA + NADH + H+ (R00228, EC 1.2.1.10). Catalysed by acetaldehyde dehydrogenase / alcohol dehydrogenase: adhE (LACOL_0255).
* 2-Hydroxy-5-methyl-cis,cis-muconate <=> 2-Oxo-5-methyl-cis-muconate (R05389, EC 5.3.2.6). Catalysed by 4-oxalocrotonate tautomerase: LACOL_0890.
* Pyruvate <=> Oxaloacetate. ATP + Pyruvate + HCO3- <=> ADP + Orthophosphate + Oxaloacetate (R00344, EC 6.4.1.1). Catalysed by pyruvate carboxylase: pycA (LACOL_1145).
* (R)-3-Hydroxybutanoyl-CoA <=> Crotonoyl-CoA. (R)-3-Hydroxybutanoyl-CoA <=> Crotonoyl-CoA + H2O (R03027, EC 4.2.1.55). Catalysed by 3-hydroxybutyryl-CoA dehydratase: LACOL_1479.
* 5-Oxopentanoate <=> Glutarate. 5-Oxopentanoate + NAD+ + H2O <=> Glutarate + NADH + H+ (R02401, EC 1.2.1.20). Catalysed by succinate-semialdehyde dehydrogenase / glutarate-semialdehyde dehydrogenase: gabD1 (LACOL_0249), gabD2 (LACOL_0641).
* Glycine <=> L-Serine. 5,10-Methylenetetrahydrofolate + Glycine + H2O <=> Tetrahydrofolate + L-Serine (R00945, EC 2.1.2.1). Catalysed by glycine hydroxymethyltransferase: LACOL_1314.
* 2-Phospho-D-glycerate <=> Phosphoenolpyruvate. 2-Phospho-D-glycerate <=> Phosphoenolpyruvate + H2O (R00658, EC 4.2.1.11). Catalysed by enolase 1/2/3: LACOL_1368.
* (3S)-3-Hydroxyadipyl-CoA <=> 3-Oxoadipyl-CoA. (3S)-3-Hydroxyadipyl-CoA + NAD+ <=> 3-Oxoadipyl-CoA + NADH + H+ (R06941, EC 1.1.1.157). Catalysed by 3-hydroxybutyryl-CoA dehydrogenase: LACOL_1403.
* Formate + Tetrahydrofolate <=> 10-Formyltetrahydrofolate. Tetrahydrofolate + Formate + ATP <=> ADP + Orthophosphate + 10-Formyltetrahydrofolate (R00943, EC 6.3.4.3). Catalysed by formate--tetrahydrofolate ligase: LACOL_0912.
* 10-Formyltetrahydrofolate <=> 5,10-Methenyltetrahydrofolate. 5,10-Methenyltetrahydrofolate + H2O <=> 10-Formyltetrahydrofolate + H+ (R01655, EC 3.5.4.9). Catalysed by methylenetetrahydrofolate dehydrogenase (NADP+) / methenyltetrahydrofolate cyclohydrolase: folD (LACOL_0850).
* 5,10-Methenyltetrahydrofolate <=> 5,10-Methylenetetrahydrofolate. 5,10-Methylenetetrahydrofolate + NADP+ <=> 5,10-Methenyltetrahydrofolate + NADPH (R01220, EC 1.5.1.5). Catalysed by methylenetetrahydrofolate dehydrogenase (NADP+) / methenyltetrahydrofolate cyclohydrolase: folD.
* Phosphoenolpyruvate <=> (2R)-O-Phospho-3-sulfolactate. (2R)-O-Phospho-3-sulfolactate <=> Sulfite + Phosphoenolpyruvate (R07476, EC 4.4.1.19). Catalysed by phosphosulfolactate synthase: LACOL_1489.
* L-Aspartate <=> 4-Phospho-L-aspartate. ATP + L-Aspartate <=> ADP + 4-Phospho-L-aspartate (R00480, EC 2.7.2.4). Catalysed by aspartate kinase: LACOL_1266.
* 4-Phospho-L-aspartate <=> L-Aspartate 4-semialdehyde. L-Aspartate 4-semialdehyde + Orthophosphate + NADP+ <=> 4-Phospho-L-aspartate + NADPH + H+ (R02291, EC 1.2.1.11). Catalysed by aspartate-semialdehyde dehydrogenase: LACOL_0063, LACOL_0333.
* Pyruvate <=> Phosphoenolpyruvate. ATP + Pyruvate <=> ADP + Phosphoenolpyruvate (R00200, EC 2.7.1.40). Catalysed by pyruvate kinase: LACOL_0966.
* Pyruvate <=> Acetyl-CoA. Pyruvate + CoA + NAD+ <=> Acetyl-CoA + CO2 + NADH + H+ (R00209, EC 1.2.1.104). Catalysed by pyruvate dehydrogenase E1 component subunit alpha: pdhA (LACOL_1153); pyruvate dehydrogenase E1 component subunit beta: pdhB (LACOL_1152); dihydrolipoyl dehydrogenase: pdhD (LACOL_1150); pyruvate dehydrogenase E2 component (dihydrolipoyllysine-residue acetyltransferase): pdhC (LACOL_1151).
* Succinate semialdehyde <=> Succinate. Succinate semialdehyde + NAD+ + H2O <=> Succinate + NADH + H+ (R00713, EC 1.2.1.16). Catalysed by succinate-semialdehyde dehydrogenase / glutarate-semialdehyde dehydrogenase: gabD1, gabD2.
* Succinate semialdehyde <=> Succinate. Succinate semialdehyde + NADP+ + H2O <=> Succinate + NADPH + H+ (R00714, EC 1.2.1.16, 1.2.1.79). Catalysed by succinate-semialdehyde dehydrogenase / glutarate-semialdehyde dehydrogenase: gabD1, gabD2.
* (S)-3-Hydroxybutanoyl-CoA <=> Acetoacetyl-CoA. (S)-3-Hydroxybutanoyl-CoA + NADP+ <=> Acetoacetyl-CoA + NADPH + H+ (R01976, EC 1.1.1.157). Catalysed by 3-hydroxybutyryl-CoA dehydrogenase: LACOL_1403.
* 2-Oxoglutarate <=> Succinyl-CoA. 2-Oxoglutarate + CoA + NAD+ <=> Succinyl-CoA + CO2 + NADH + H+ (R08549, EC 1.2.1.105). Catalysed by dihydrolipoyl dehydrogenase: pdhD.
* 3-Phospho-D-glycerate <=> 3-Phosphonooxypyruvate. 3-Phospho-D-glycerate + NAD+ <=> 3-Phosphonooxypyruvate + NADH + H+ (R01513, EC 1.1.1.95). Catalysed by D-3-phosphoglycerate dehydrogenase / 2-oxoglutarate reductase: LACOL_0351, gyaR (LACOL_1487).
* D-Fructose 6-phosphate <=> D-Erythrose 4-phosphate. D-Fructose 6-phosphate + Orthophosphate <=> Acetyl phosphate + D-Erythrose 4-phosphate + H2O (R00761, EC 4.1.2.22). Catalysed by xylulose-5-phosphate/fructose-6-phosphate phosphoketolase: xfp (LACOL_0292).
* D-Ribose 5-phosphate <=> 5-Phospho-alpha-D-ribose 1-diphosphate. ATP + D-Ribose 5-phosphate <=> AMP + 5-Phospho-alpha-D-ribose 1-diphosphate (R01049, EC 2.7.6.1). Catalysed by ribose-phosphate pyrophosphokinase: prs2 (LACOL_1163), prs1 (LACOL_1539).
* L-Serine <=> O-Acetyl-L-serine. L-Serine + Acetyl-CoA <=> O-Acetyl-L-serine + CoA (R00586, EC 2.3.1.30). Catalysed by serine O-acetyltransferase: LACOL_1548.
* Hydrogen sulfide + O-Acetyl-L-serine <=> Acetate + L-Cysteine. O-Acetyl-L-serine + Hydrogen sulfide <=> L-Cysteine + Acetate (R00897, EC 2.5.1.47). Catalysed by cysteine synthase: cysK (LACOL_1550).
* L-Serine <=> 5,10-Methylenetetrahydromethanopterin. L-Serine + 5,6,7,8-Tetrahydromethanopterin <=> 5,10-Methylenetetrahydromethanopterin + Glycine + H2O (R09099, EC 2.1.2.1). Catalysed by glycine hydroxymethyltransferase: LACOL_1314.
* 2-Phospho-D-glycerate <=> 3-Phospho-D-glycerate (R01518, EC 5.4.2.11). Catalysed by 2,3-bisphosphoglycerate-dependent phosphoglycerate mutase: gpmA3 (LACOL_1447), gpmA4 (LACOL_1583).
* alpha-D-Glucose 6-phosphate <=> beta-D-Fructose 6-phosphate (R02740, EC 5.3.1.9). Catalysed by glucose-6-phosphate isomerase: pgi.
* D-Gluconic acid <=> 6-Phospho-D-gluconate. ATP + D-Gluconic acid <=> ADP + 6-Phospho-D-gluconate (R01737, EC 2.7.1.12). Catalysed by gluconokinase: gntK (LACOL_0566).
* L-Aspartate 4-semialdehyde <=> (2S,4S)-4-Hydroxy-2,3,4,5-tetrahydrodipicolinate. L-Aspartate 4-semialdehyde + Pyruvate <=> (2S,4S)-4-Hydroxy-2,3,4,5-tetrahydrodipicolinate + H2O (R10147, EC 4.3.3.7). Catalysed by 4-hydroxy-tetrahydrodipicolinate synthase: LACOL_1134.
* Ammonia <=> L-Glutamine. ATP + L-Glutamate + Ammonia <=> ADP + Orthophosphate + L-Glutamine (R00253, EC 6.3.1.2). Catalysed by glutamine synthetase: glnA (LACOL_0784).
* 3'-Phosphoadenylyl sulfate <=> Adenylyl sulfate. 3'-Phosphoadenylyl sulfate + H2O <=> Adenylyl sulfate + Orthophosphate (R00508, EC 3.1.3.7). Catalysed by bifunctional oligoribonuclease and PAP phosphatase NrnA: nrnA (LACOL_1250).
* Carbamoyl phosphate <=> Ammonia + CO2. ATP + Ammonia + HCO3- <=> ADP + Carbamoyl phosphate + H2O (R00150, EC 2.7.2.2). Catalysed by carbamate kinase: arcC (LACOL_0130).
* D-Glucose 1-phosphate <=> UDP-glucose. UTP + D-Glucose 1-phosphate <=> Diphosphate + UDP-glucose (R00289, EC 2.7.7.9). Catalysed by UTP--glucose-1-phosphate uridylyltransferase: LACOL_1391.
* (R)-Lactate <=> Pyruvate. (R)-Lactate + NAD+ <=> Pyruvate + NADH + H+ (R00704, EC 1.1.1.28). Catalysed by D-lactate dehydrogenase: LACOL_0406, ldhD (LACOL_1076).
* Ethanol <=> Acetaldehyde. Ethanol + NAD+ <=> Acetaldehyde + NADH + H+ (R00754, EC 1.1.1.1). Catalysed by acetaldehyde dehydrogenase / alcohol dehydrogenase: adhE; alcohol dehydrogenase, propanol-preferring: adhA (LACOL_0760).
* alpha-D-Glucose <=> beta-D-Glucose (R01602, EC 5.1.3.3). Catalysed by aldose 1-epimerase: xylM (LACOL_0399).
* beta-D-Glucose <=> beta-D-Glucose 6-phosphate. ATP + beta-D-Glucose <=> ADP + beta-D-Glucose 6-phosphate (R01600, EC 2.7.1.2). Catalysed by glucokinase: glcK (LACOL_0779).
* alpha-D-Glucose <=> alpha-D-Glucose 6-phosphate. ATP + alpha-D-Glucose <=> ADP + alpha-D-Glucose 6-phosphate (R01786, EC 2.7.1.2). Catalysed by glucokinase: glcK.
* D-Glucose 1-phosphate <=> alpha-D-Glucose 6-phosphate (R00959, EC 5.4.2.2). Catalysed by phosphoglucomutase: LACOL_1387.
* Butanal <=> Butanoyl-CoA. Butanal + CoA + NAD+ <=> Butanoyl-CoA + NADH + H+ (R01172, EC 1.2.1.10). Catalysed by acetaldehyde dehydrogenase / alcohol dehydrogenase: adhE.
* Butanoyl-CoA <=> Crotonoyl-CoA. Butanoyl-CoA + NAD+ <=> Crotonoyl-CoA + NADH + H+ (R01171, EC 1.3.1.44). Catalysed by enoyl-[acyl-carrier protein] reductase / trans-2-enoyl-CoA reductase (NAD+): LACOL_1478.
* L-Homoserine <=> O-Phospho-L-homoserine. ATP + L-Homoserine <=> ADP + O-Phospho-L-homoserine (R01771, EC 2.7.1.39). Catalysed by homoserine kinase: LACOL_0367.
* O-Phospho-L-homoserine <=> L-Threonine. O-Phospho-L-homoserine + H2O <=> L-Threonine + Orthophosphate (R01466, EC 4.2.3.1). Catalysed by threonine synthase: LACOL_0369.
* L-Homoserine <=> L-Aspartate 4-semialdehyde. L-Homoserine + NAD+ <=> L-Aspartate 4-semialdehyde + NADH + H+ (R01773, EC 1.1.1.3). Catalysed by homoserine dehydrogenase: LACOL_0368.
* L-Homoserine <=> L-Aspartate 4-semialdehyde. L-Homoserine + NADP+ <=> L-Aspartate 4-semialdehyde + NADPH + H+ (R01775, EC 1.1.1.3). Catalysed by homoserine dehydrogenase: LACOL_0368.
* (S)-Lactate <=> Pyruvate. (S)-Lactate + NAD+ <=> Pyruvate + NADH + H+ (R00703, EC 1.1.1.27). Catalysed by L-lactate dehydrogenase: ldh (LACOL_1517).
* LL-2,6-Diaminoheptanedioate <=> meso-2,6-Diaminoheptanedioate (R02735, EC 5.1.1.7). Catalysed by diaminopimelate epimerase: LACOL_1175.
* meso-2,6-Diaminoheptanedioate <=> L-Lysine. meso-2,6-Diaminoheptanedioate <=> L-Lysine + CO2 (R00451, EC 4.1.1.20). Catalysed by diaminopimelate decarboxylase: lysA (LACOL_0891).
* 2-Carboxy-2,5-dihydro-5-oxofuran-2-acetate <=> 2-Oxo-2,3-dihydrofuran-5-acetate. 2-Carboxy-2,5-dihydro-5-oxofuran-2-acetate <=> 2-Oxo-2,3-dihydrofuran-5-acetate + CO2 (R03470, EC 4.1.1.44). Catalysed by 4-carboxymuconolactone decarboxylase: LACOL_1092, LACOL_1101.
* O-Phospho-L-serine <=> 3-Phosphonooxypyruvate. O-Phospho-L-serine + 2-Oxoglutarate <=> 3-Phosphonooxypyruvate + L-Glutamate (R04173, EC 2.6.1.52). Catalysed by phosphoserine aminotransferase: LACOL_0350.
* 2,3,4,5-Tetrahydrodipicolinate <=> (2S,4S)-4-Hydroxy-2,3,4,5-tetrahydrodipicolinate. 2,3,4,5-Tetrahydrodipicolinate + NAD+ + H2O <=> (2S,4S)-4-Hydroxy-2,3,4,5-tetrahydrodipicolinate + NADH + H+ (R04198, EC 1.17.1.8). Catalysed by 4-hydroxy-tetrahydrodipicolinate reductase: LACOL_0949.
* 2,3,4,5-Tetrahydrodipicolinate <=> (2S,4S)-4-Hydroxy-2,3,4,5-tetrahydrodipicolinate. 2,3,4,5-Tetrahydrodipicolinate + NADP+ + H2O <=> (2S,4S)-4-Hydroxy-2,3,4,5-tetrahydrodipicolinate + NADPH + H+ (R04199, EC 1.17.1.8). Catalysed by 4-hydroxy-tetrahydrodipicolinate reductase: LACOL_0949.
* trans-3-Chloro-2-propene-1-ol <=> trans-3-Chloroallyl aldehyde. trans-3-Chloro-2-propene-1-ol + NAD+ <=> trans-3-Chloroallyl aldehyde + NADH + H+ (R05233, EC 1.1.1.1). Catalysed by acetaldehyde dehydrogenase / alcohol dehydrogenase: adhE; alcohol dehydrogenase, propanol-preferring: adhA.
* cis-3-Chloro-2-propene-1-ol <=> cis-3-Chloroallyl aldehyde. cis-3-Chloro-2-propene-1-ol + NAD+ <=> cis-3-Chloroallyl aldehyde + NADH + H+ (R05234, EC 1.1.1.1). Catalysed by acetaldehyde dehydrogenase / alcohol dehydrogenase: adhE; alcohol dehydrogenase, propanol-preferring: adhA.
* Lactoyl-CoA <=> (S)-Lactate. Lactoyl-CoA + Acetate <=> (S)-Lactate + Acetyl-CoA (R05508, EC 2.8.3.1). Catalysed by propionate CoA-transferase: LACOL_1477.
* 1-Hydroxymethylnaphthalene <=> 1-Naphthaldehyde. 1-Hydroxymethylnaphthalene + NAD+ <=> 1-Naphthaldehyde + NADH + H+ (R06917, EC 1.1.1.1). Catalysed by acetaldehyde dehydrogenase / alcohol dehydrogenase: adhE; alcohol dehydrogenase, propanol-preferring: adhA.
* (2-Naphthyl)methanol <=> 2-Naphthaldehyde. (2-Naphthyl)methanol + NAD+ <=> 2-Naphthaldehyde + NADH + H+ (R06927, EC 1.1.1.1). Catalysed by acetaldehyde dehydrogenase / alcohol dehydrogenase: adhE; alcohol dehydrogenase, propanol-preferring: adhA.
* Gallate <=> 1,2,3-Trihydroxybenzene. Gallate <=> 1,2,3-Trihydroxybenzene + CO2 (R03247, EC 4.1.1.59). Catalysed by gallate decarboxylase subunit C: ubiD (LACOL_0726); gallate decarboxylase subunit B: ubiX (LACOL_0727).

[Modules complete in this genome]
* Pentose phosphate pathway (Pentose phosphate cycle) (M00004)
* Pentose phosphate pathway, oxidative phase, glucose-6P => ribulose-5P (M00006)
* Pentose phosphate pathway, non-oxidative phase, fructose-6P => ribose-5P (M00007)
* Phosphate acetyltransferase-acetate kinase pathway, acetyl-CoA => acetate (M00579)
